Cardiolipin Biosynthesis CL(22:6(4Z,7Z,10Z,13Z,16Z,19Z)/20:4(5Z,8Z,11Z,14Z)/20:2(11Z,14Z)/16:0) (SMP0251296)

Organism: Homo sapiens
Category: Metabolite Pathway / Metabolic

Summary:
Cardiolipin (CL) is an important component of the inner mitochondrial membrane where it constitutes about 20% of the total lipid composition. It is essential for the optimal function of numerous enzymes that are involved in mitochondrial energy metabolism (Wikipedia). Cardiolipin biosynthesis occurs mainly in the mitochondria, but there also exists an alternative synthesis route for CDP-diacylglycerol that takes place in the endoplasmic reticulum. This second route may supplement this pathway. All membrane-localized enzymes are coloured dark green in the image. First, dihydroxyacetone phosphate (or glycerone phosphate) from glycolysis is used by the cytosolic enzyme glycerol-3-phosphate dehydrogenase [NAD(+)] to synthesize sn-glycerol 3-phosphate. Second, the mitochondrial outer membrane enzyme glycerol-3-phosphate acyltransferase esterifies an acyl-group to the sn-1 position of sn-glycerol 3-phosphate to form 1-acyl-sn-glycerol 3-phosphate (lysophosphatidic acid or LPA). Third, the enzyme 1-acyl-sn-glycerol-3-phosphate acyltransferase converts LPA into phosphatidic acid (PA or 1,2-diacyl-sn-glycerol 3-phosphate) by esterifying an acyl-group to the sn-2 position of the glycerol backbone. PA is then transferred to the inner mitochondrial membrane to continue cardiolipin synthesis. Fourth, magnesium-dependent phosphatidate cytidylyltransferase catalyzes the conversion of PA into CDP-diacylglycerol. Fifth, CDP-diacylglycerol--glycerol-3-phosphate 3-phosphatidyltransferase synthesizes phosphatidylglycerophosphate (PGP). Sixth, phosphatidylglycerophosphatase and protein-tyrosine phosphatase dephosphorylates PGP to form phosphatidylglycerol (PG). Last, cardiolipin synthase catalyzes the synthesis of cardiolipin by transferring a phosphatidyl group from a second CDP-diacylglycerol to PG. It requires a divalent metal cation cofactor.

Reactions among these elements:
1. Dihydroxyacetone phosphate + NADH => Glycerol 3-phosphate + NAD; catalysed by Glycerol-3-phosphate dehydrogenase [NAD(+)], cytoplasmic (GPD1)
2. Docosahexaenoyl-CoA + Glycerol 3-phosphate => Coenzyme A + LysoPA(22:6(4Z,7Z,10Z,13Z,16Z,19Z)/0:0); catalysed by Glycerol-3-phosphate acyltransferase (GPAM)
3. LysoPA(22:6(4Z,7Z,10Z,13Z,16Z,19Z)/0:0) + Arachidonyl-CoA => PA(22:6(4Z,7Z,10Z,13Z,16Z,19Z)/20:4(5Z,8Z,11Z,14Z)) + Coenzyme A; catalysed by 1-Acyl-sn-glycerol-3-phosphate acyltransferase epsilon (AGPAT5)
4. Cytidine triphosphate + PA(22:6(4Z,7Z,10Z,13Z,16Z,19Z)/20:4(5Z,8Z,11Z,14Z)) => Pyrophosphate + CDP-DG(22:6(4Z,7Z,10Z,13Z,16Z,19Z)/20:4(5Z,8Z,11Z,14Z)); catalysed by Phosphatidate cytidylyltransferase 2 (CDS2)
5. CDP-DG(22:6(4Z,7Z,10Z,13Z,16Z,19Z)/20:4(5Z,8Z,11Z,14Z)) + Glycerol 3-phosphate => PGP(22:6(4Z,7Z,10Z,13Z,16Z,19Z)/20:4(5Z,8Z,11Z,14Z)) + Cytidine monophosphate; catalysed by CDP-diacylglycerol--glycerol-3-phosphate 3-phosphatidyltransferase, mitochondrial (PGS1)

Proteins:
Glycerol-3-phosphate dehydrogenase [NAD(+)], cytoplasmic (GPD1, P21695); 1-Acyl-sn-glycerol-3-phosphate acyltransferase epsilon (AGPAT5, Q9NUQ2); Phosphatidate cytidylyltransferase 2 (CDS2, O95674); CDP-diacylglycerol--glycerol-3-phosphate 3-phosphatidyltransferase, mitochondrial (PGS1, Q32NB8); Phosphatidylglycerophosphatase and protein-tyrosine phosphatase 1 (PTPMT1, Q8WUK0); Cardiolipin synthase (CRLS1, Q9UJA2); Glycerol-3-phosphate acyltransferase

Genes in the diagram:
GPAM

Metabolites:
Arachidonyl-CoA; CDP-DG(22:6(4Z,7Z,10Z,13Z,16Z,19Z)/20:4(5Z,8Z,11Z,14Z)); Coenzyme A; Cytidine monophosphate; Cytidine triphosphate; Dihydroxyacetone phosphate; Docosahexaenoyl-CoA; Glycerol 3-phosphate; Hydrogen Ion; LysoPA(22:6(4Z,7Z,10Z,13Z,16Z,19Z)/0:0); NAD; NADH; PA(22:6(4Z,7Z,10Z,13Z,16Z,19Z)/20:4(5Z,8Z,11Z,14Z)); PG(16:0/16:0); PGP(22:6(4Z,7Z,10Z,13Z,16Z,19Z)/20:4(5Z,8Z,11Z,14Z)); Phosphate; Pyrophosphate; Water

References:
PMID 16678169, PMID 21173190, PMID 22409430, PMID 18238778, PMID 24549054, PMID 7772607, PMID 14702039, PMID 17974005